# Metabolic pathways - Spermophilus citellus (European ground squirrel) (part 1 of 6)
KEGG pathway scil01100
Organism: Spermophilus citellus (European ground squirrel)
Genes are placed on KEGG's reference pathway by orthology. The organism may not use every step.
Only part of this genome's gene assignments is listed here.
Class: Pathway map

## Fatty acid biosynthesis, elongation (module M00083, complete in this genome)
1. Acetyl-[acyl-carrier protein] + Malonyl-[acyl-carrier protein] <=> Acetoacetyl-[acp]. Acetyl-[acyl-carrier protein] + Malonyl-[acyl-carrier protein] <=> Acetoacetyl-[acp] + CO2 + Acyl-carrier protein (R04355, EC 2.3.1.179, 2.3.1.85). Catalysed by fatty acid synthase, animal type: FASN (308635870); 3-oxoacyl-[acyl-carrier-protein] synthase II: OXSM (308645161).
2. Acetoacetyl-[acp] <=> (3R)-3-Hydroxybutanoyl-[acyl-carrier protein]. (3R)-3-Hydroxybutanoyl-[acyl-carrier protein] + NADP+ <=> Acetoacetyl-[acp] + NADPH + H+ (R04533, EC 2.3.1.85). Catalysed by fatty acid synthase, animal type: FASN.
3. (3R)-3-Hydroxybutanoyl-[acyl-carrier protein] <=> But-2-enoyl-[acyl-carrier protein]. (3R)-3-Hydroxybutanoyl-[acyl-carrier protein] <=> But-2-enoyl-[acyl-carrier protein] + H2O (R04428, EC 2.3.1.85). Catalysed by fatty acid synthase, animal type: FASN.
4. But-2-enoyl-[acyl-carrier protein] <=> Butyryl-[acp]. Butyryl-[acp] + NADP+ <=> But-2-enoyl-[acyl-carrier protein] + NADPH + H+ (R04430, EC 2.3.1.85, 1.3.1.-). Catalysed by fatty acid synthase, animal type: FASN; mitochondrial enoyl-[acyl-carrier protein] reductase / trans-2-enoyl-CoA reductase: MECR (308655756).
5. Butyryl-[acp] + Malonyl-[acyl-carrier protein] <=> 3-Oxohexanoyl-[acp]. Butyryl-[acp] + Malonyl-[acyl-carrier protein] <=> 3-Oxohexanoyl-[acp] + CO2 + Acyl-carrier protein (R04952, EC 2.3.1.179, 2.3.1.85). Catalysed by fatty acid synthase, animal type: FASN; 3-oxoacyl-[acyl-carrier-protein] synthase II: OXSM.
6. 3-Oxohexanoyl-[acp] <=> (3R)-3-Hydroxyhexanoyl-[acyl-carrier protein]. (3R)-3-Hydroxyhexanoyl-[acyl-carrier protein] + NADP+ <=> 3-Oxohexanoyl-[acp] + NADPH + H+ (R04953, EC 2.3.1.85). Catalysed by fatty acid synthase, animal type: FASN.
7. (3R)-3-Hydroxyhexanoyl-[acyl-carrier protein] <=> trans-Hex-2-enoyl-[acp]. (3R)-3-Hydroxyhexanoyl-[acyl-carrier protein] <=> trans-Hex-2-enoyl-[acp] + H2O (R04954, EC 2.3.1.85). Catalysed by fatty acid synthase, animal type: FASN.
8. trans-Hex-2-enoyl-[acp] <=> Hexanoyl-[acp]. Hexanoyl-[acp] + NADP+ <=> trans-Hex-2-enoyl-[acp] + NADPH + H+ (R04956, EC 2.3.1.85, 1.3.1.-). Catalysed by fatty acid synthase, animal type: FASN; mitochondrial enoyl-[acyl-carrier protein] reductase / trans-2-enoyl-CoA reductase: MECR.
9. Hexanoyl-[acp] + Malonyl-[acyl-carrier protein] <=> 3-Oxooctanoyl-[acp]. Hexanoyl-[acp] + Malonyl-[acyl-carrier protein] <=> 3-Oxooctanoyl-[acp] + CO2 + Acyl-carrier protein (R04957, EC 2.3.1.179, 2.3.1.85). Catalysed by fatty acid synthase, animal type: FASN; 3-oxoacyl-[acyl-carrier-protein] synthase II: OXSM.
10. 3-Oxooctanoyl-[acp] <=> (3R)-3-Hydroxyoctanoyl-[acyl-carrier protein]. (3R)-3-Hydroxyoctanoyl-[acyl-carrier protein] + NADP+ <=> 3-Oxooctanoyl-[acp] + NADPH + H+ (R04536, EC 2.3.1.85). Catalysed by fatty acid synthase, animal type: FASN.
11. (3R)-3-Hydroxyoctanoyl-[acyl-carrier protein] <=> trans-Oct-2-enoyl-[acp]. (3R)-3-Hydroxyoctanoyl-[acyl-carrier protein] <=> trans-Oct-2-enoyl-[acp] + H2O (R04537, EC 2.3.1.85). Catalysed by fatty acid synthase, animal type: FASN.
12. trans-Oct-2-enoyl-[acp] <=> Octanoyl-[acp]. Octanoyl-[acp] + NADP+ <=> trans-Oct-2-enoyl-[acp] + NADPH + H+ (R04959, EC 2.3.1.85, 1.3.1.-). Catalysed by fatty acid synthase, animal type: FASN; mitochondrial enoyl-[acyl-carrier protein] reductase / trans-2-enoyl-CoA reductase: MECR.
13. Octanoyl-[acp] + Malonyl-[acyl-carrier protein] <=> 3-Oxodecanoyl-[acp]. Octanoyl-[acp] + Malonyl-[acyl-carrier protein] <=> 3-Oxodecanoyl-[acp] + CO2 + Acyl-carrier protein (R04960, EC 2.3.1.179, 2.3.1.85). Catalysed by fatty acid synthase, animal type: FASN; 3-oxoacyl-[acyl-carrier-protein] synthase II: OXSM.
14. 3-Oxodecanoyl-[acp] <=> (3R)-3-Hydroxydecanoyl-[acyl-carrier protein]. (3R)-3-Hydroxydecanoyl-[acyl-carrier protein] + NADP+ <=> 3-Oxodecanoyl-[acp] + NADPH (R04534, EC 2.3.1.85). Catalysed by fatty acid synthase, animal type: FASN.
15. (3R)-3-Hydroxydecanoyl-[acyl-carrier protein] <=> trans-Dec-2-enoyl-[acp]. (3R)-3-Hydroxydecanoyl-[acyl-carrier protein] <=> trans-Dec-2-enoyl-[acp] + H2O (R04535, EC 2.3.1.85). Catalysed by fatty acid synthase, animal type: FASN.
16. trans-Dec-2-enoyl-[acp] <=> Decanoyl-[acp]. Decanoyl-[acp] + NADP+ <=> trans-Dec-2-enoyl-[acp] + NADPH + H+ (R04962, EC 2.3.1.85, 1.3.1.-). Catalysed by fatty acid synthase, animal type: FASN; mitochondrial enoyl-[acyl-carrier protein] reductase / trans-2-enoyl-CoA reductase: MECR.
17. Decanoyl-[acp] + Malonyl-[acyl-carrier protein] <=> 3-Oxododecanoyl-[acp]. Decanoyl-[acp] + Malonyl-[acyl-carrier protein] <=> 3-Oxododecanoyl-[acp] + CO2 + Acyl-carrier protein (R04963, EC 2.3.1.179, 2.3.1.85). Catalysed by fatty acid synthase, animal type: FASN; 3-oxoacyl-[acyl-carrier-protein] synthase II: OXSM.
18. 3-Oxododecanoyl-[acp] <=> (3R)-3-Hydroxydodecanoyl-[acyl-carrier protein]. (3R)-3-Hydroxydodecanoyl-[acyl-carrier protein] + NADP+ <=> 3-Oxododecanoyl-[acp] + NADPH + H+ (R04964, EC 2.3.1.85). Catalysed by fatty acid synthase, animal type: FASN.
19. (3R)-3-Hydroxydodecanoyl-[acyl-carrier protein] <=> trans-Dodec-2-enoyl-[acp]. (3R)-3-Hydroxydodecanoyl-[acyl-carrier protein] <=> trans-Dodec-2-enoyl-[acp] + H2O (R04965, EC 2.3.1.85). Catalysed by fatty acid synthase, animal type: FASN.
20. trans-Dodec-2-enoyl-[acp] <=> Dodecanoyl-[acyl-carrier protein]. Dodecanoyl-[acyl-carrier protein] + NADP+ <=> trans-Dodec-2-enoyl-[acp] + NADPH + H+ (R04725, EC 2.3.1.85, 1.3.1.-). Catalysed by fatty acid synthase, animal type: FASN; mitochondrial enoyl-[acyl-carrier protein] reductase / trans-2-enoyl-CoA reductase: MECR.
21. Dodecanoyl-[acyl-carrier protein] + Malonyl-[acyl-carrier protein] <=> 3-Oxotetradecanoyl-[acp]. Dodecanoyl-[acyl-carrier protein] + Malonyl-[acyl-carrier protein] <=> 3-Oxotetradecanoyl-[acp] + CO2 + Acyl-carrier protein (R04726, EC 2.3.1.179, 2.3.1.85). Catalysed by fatty acid synthase, animal type: FASN; 3-oxoacyl-[acyl-carrier-protein] synthase II: OXSM.
22. 3-Oxotetradecanoyl-[acp] <=> (3R)-3-Hydroxytetradecanoyl-[acyl-carrier protein]. (3R)-3-Hydroxytetradecanoyl-[acyl-carrier protein] + NADP+ <=> 3-Oxotetradecanoyl-[acp] + NADPH + H+ (R04566, EC 2.3.1.85). Catalysed by fatty acid synthase, animal type: FASN.
23. (3R)-3-Hydroxytetradecanoyl-[acyl-carrier protein] <=> trans-Tetradec-2-enoyl-[acp]. (3R)-3-Hydroxytetradecanoyl-[acyl-carrier protein] <=> trans-Tetradec-2-enoyl-[acp] + H2O (R04568, EC 2.3.1.85). Catalysed by fatty acid synthase, animal type: FASN.
24. trans-Tetradec-2-enoyl-[acp] <=> Tetradecanoyl-[acp]. Tetradecanoyl-[acp] + NADP+ <=> trans-Tetradec-2-enoyl-[acp] + NADPH + H+ (R04967, EC 2.3.1.85, 1.3.1.-). Catalysed by fatty acid synthase, animal type: FASN; mitochondrial enoyl-[acyl-carrier protein] reductase / trans-2-enoyl-CoA reductase: MECR.
25. Tetradecanoyl-[acp] + Malonyl-[acyl-carrier protein] <=> 3-Oxohexadecanoyl-[acp]. Tetradecanoyl-[acp] + Malonyl-[acyl-carrier protein] <=> 3-Oxohexadecanoyl-[acp] + CO2 + Acyl-carrier protein (R04968, EC 2.3.1.179, 2.3.1.85). Catalysed by fatty acid synthase, animal type: FASN; 3-oxoacyl-[acyl-carrier-protein] synthase II: OXSM.
26. 3-Oxohexadecanoyl-[acp] <=> (3R)-3-Hydroxypalmitoyl-[acyl-carrier protein]. (3R)-3-Hydroxypalmitoyl-[acyl-carrier protein] + NADP+ <=> 3-Oxohexadecanoyl-[acp] + NADPH + H+ (R04543, EC 2.3.1.85). Catalysed by fatty acid synthase, animal type: FASN.
27. (3R)-3-Hydroxypalmitoyl-[acyl-carrier protein] <=> trans-Hexadec-2-enoyl-[acp]. (3R)-3-Hydroxypalmitoyl-[acyl-carrier protein] <=> trans-Hexadec-2-enoyl-[acp] + H2O (R04544, EC 2.3.1.85). Catalysed by fatty acid synthase, animal type: FASN.
28. trans-Hexadec-2-enoyl-[acp] <=> Hexadecanoyl-[acp]. Hexadecanoyl-[acp] + NADP+ <=> trans-Hexadec-2-enoyl-[acp] + NADPH + H+ (R04970, EC 2.3.1.85, 1.3.1.-). Catalysed by fatty acid synthase, animal type: FASN; mitochondrial enoyl-[acyl-carrier protein] reductase / trans-2-enoyl-CoA reductase: MECR.

## beta-Oxidation (module M00087, complete in this genome)
1. Palmitoyl-CoA <=> trans-Hexadec-2-enoyl-CoA. Palmitoyl-CoA + FAD <=> trans-Hexadec-2-enoyl-CoA + FADH2 (R01279, EC 1.3.3.6, 1.3.8.7). Catalysed by acyl-CoA oxidase: ACOX1 (308636032), ACOX3 (308654397); acyl-CoA dehydrogenase: ACADM (308655833).
2. trans-Hexadec-2-enoyl-CoA <=> (S)-3-Hydroxyhexadecanoyl-CoA. (S)-3-Hydroxyhexadecanoyl-CoA <=> trans-Hexadec-2-enoyl-CoA + H2O (R04738, EC 4.2.1.17). Catalysed by enoyl-CoA hydratase: ECHS1 (308634253); enoyl-CoA hydratase / long-chain 3-hydroxyacyl-CoA dehydrogenase: HADHA (308632515).
3. (S)-3-Hydroxyhexadecanoyl-CoA <=> 3-Oxopalmitoyl-CoA. (S)-3-Hydroxyhexadecanoyl-CoA + NAD+ <=> 3-Oxopalmitoyl-CoA + NADH + H+ (R04737, EC 1.1.1.211). Catalysed by enoyl-CoA hydratase / long-chain 3-hydroxyacyl-CoA dehydrogenase: HADHA.
4. 3-Oxopalmitoyl-CoA <=> Tetradecanoyl-CoA + Acetyl-CoA. Tetradecanoyl-CoA + Acetyl-CoA <=> CoA + 3-Oxopalmitoyl-CoA (R03991, EC 2.3.1.16). Catalysed by acetyl-CoA acyltransferase 2: ACAA2 (308631498).
5. Tetradecanoyl-CoA <=> trans-Tetradec-2-enoyl-CoA. Tetradecanoyl-CoA + FAD <=> trans-Tetradec-2-enoyl-CoA + FADH2 (R03990, EC 1.3.3.6, 1.3.8.7). Catalysed by acyl-CoA oxidase: ACOX1, ACOX3; acyl-CoA dehydrogenase: ACADM.
6. trans-Tetradec-2-enoyl-CoA <=> (S)-3-Hydroxytetradecanoyl-CoA. (S)-3-Hydroxytetradecanoyl-CoA <=> trans-Tetradec-2-enoyl-CoA + H2O (R04740, EC 4.2.1.17). Catalysed by enoyl-CoA hydratase: ECHS1; enoyl-CoA hydratase / long-chain 3-hydroxyacyl-CoA dehydrogenase: HADHA.
7. (S)-3-Hydroxytetradecanoyl-CoA <=> 3-Oxotetradecanoyl-CoA. (S)-3-Hydroxytetradecanoyl-CoA + NAD+ <=> 3-Oxotetradecanoyl-CoA + NADH (R04739, EC 1.1.1.211). Catalysed by enoyl-CoA hydratase / long-chain 3-hydroxyacyl-CoA dehydrogenase: HADHA.
8. 3-Oxotetradecanoyl-CoA <=> Lauroyl-CoA + Acetyl-CoA. Lauroyl-CoA + Acetyl-CoA <=> CoA + 3-Oxotetradecanoyl-CoA (R03858, EC 2.3.1.16). Catalysed by acetyl-CoA acyltransferase 2: ACAA2.
9. Lauroyl-CoA <=> 2-trans-Dodecenoyl-CoA. Lauroyl-CoA + FAD <=> 2-trans-Dodecenoyl-CoA + FADH2 (R03857, EC 1.3.3.6, 1.3.8.7). Catalysed by acyl-CoA oxidase: ACOX1, ACOX3; acyl-CoA dehydrogenase: ACADM.
10. 2-trans-Dodecenoyl-CoA <=> (S)-3-Hydroxydodecanoyl-CoA. (S)-3-Hydroxydodecanoyl-CoA <=> 2-trans-Dodecenoyl-CoA + H2O (R04170, EC 4.2.1.17). Catalysed by enoyl-CoA hydratase: ECHS1; enoyl-CoA hydratase / long-chain 3-hydroxyacyl-CoA dehydrogenase: HADHA.
11. (S)-3-Hydroxydodecanoyl-CoA <=> 3-Oxododecanoyl-CoA. (S)-3-Hydroxydodecanoyl-CoA + NAD+ <=> 3-Oxododecanoyl-CoA + NADH + H+ (R04741, EC 1.1.1.211). Catalysed by enoyl-CoA hydratase / long-chain 3-hydroxyacyl-CoA dehydrogenase: HADHA.
12. 3-Oxododecanoyl-CoA <=> Decanoyl-CoA + Acetyl-CoA. Decanoyl-CoA + Acetyl-CoA <=> CoA + 3-Oxododecanoyl-CoA (R04742, EC 2.3.1.16). Catalysed by acetyl-CoA acyltransferase 2: ACAA2.
13. Decanoyl-CoA <=> trans-Dec-2-enoyl-CoA. Decanoyl-CoA + FAD <=> trans-Dec-2-enoyl-CoA + FADH2 (R04754, EC 1.3.3.6, 1.3.8.7). Catalysed by acyl-CoA oxidase: ACOX1, ACOX3; acyl-CoA dehydrogenase: ACADM.
14. trans-Dec-2-enoyl-CoA <=> (S)-Hydroxydecanoyl-CoA. (S)-Hydroxydecanoyl-CoA <=> trans-Dec-2-enoyl-CoA + H2O (R04744, EC 4.2.1.17). Catalysed by enoyl-CoA hydratase: ECHS1; enoyl-CoA hydratase / long-chain 3-hydroxyacyl-CoA dehydrogenase: HADHA.
15. (S)-Hydroxydecanoyl-CoA <=> 3-Oxodecanoyl-CoA. (S)-Hydroxydecanoyl-CoA + NAD+ <=> 3-Oxodecanoyl-CoA + NADH + H+ (R04743, EC 1.1.1.211). Catalysed by enoyl-CoA hydratase / long-chain 3-hydroxyacyl-CoA dehydrogenase: HADHA.
16. 3-Oxodecanoyl-CoA <=> Octanoyl-CoA + Acetyl-CoA. Octanoyl-CoA + Acetyl-CoA <=> CoA + 3-Oxodecanoyl-CoA (R03778, EC 2.3.1.16). Catalysed by acetyl-CoA acyltransferase 2: ACAA2.
17. Octanoyl-CoA <=> trans-Oct-2-enoyl-CoA. Octanoyl-CoA + FAD <=> trans-Oct-2-enoyl-CoA + FADH2 (R03777, EC 1.3.3.6, 1.3.8.7). Catalysed by acyl-CoA oxidase: ACOX1, ACOX3; acyl-CoA dehydrogenase: ACADM.
18. trans-Oct-2-enoyl-CoA <=> (S)-3-Hydroxyoctanoyl-CoA. (S)-3-Hydroxyoctanoyl-CoA <=> trans-Oct-2-enoyl-CoA + H2O (R04746, EC 4.2.1.17). Catalysed by enoyl-CoA hydratase: ECHS1; enoyl-CoA hydratase / long-chain 3-hydroxyacyl-CoA dehydrogenase: HADHA.
19. (S)-3-Hydroxyoctanoyl-CoA <=> 3-Oxooctanoyl-CoA. (S)-3-Hydroxyoctanoyl-CoA + NAD+ <=> 3-Oxooctanoyl-CoA + NADH + H+ (R04745, EC 1.1.1.211). Catalysed by enoyl-CoA hydratase / long-chain 3-hydroxyacyl-CoA dehydrogenase: HADHA.
20. 3-Oxooctanoyl-CoA <=> Hexanoyl-CoA + Acetyl-CoA. Hexanoyl-CoA + Acetyl-CoA <=> CoA + 3-Oxooctanoyl-CoA (R04747, EC 2.3.1.16). Catalysed by acetyl-CoA acyltransferase 2: ACAA2.
21. Hexanoyl-CoA <=> trans-Hex-2-enoyl-CoA. Hexanoyl-CoA + FAD <=> trans-Hex-2-enoyl-CoA + FADH2 (R04751, EC 1.3.3.6, 1.3.8.7). Catalysed by acyl-CoA oxidase: ACOX1, ACOX3; acyl-CoA dehydrogenase: ACADM.
22. trans-Hex-2-enoyl-CoA <=> (S)-Hydroxyhexanoyl-CoA. (S)-Hydroxyhexanoyl-CoA <=> trans-Hex-2-enoyl-CoA + H2O (R04749, EC 4.2.1.17). Catalysed by enoyl-CoA hydratase: ECHS1; enoyl-CoA hydratase / long-chain 3-hydroxyacyl-CoA dehydrogenase: HADHA.
23. (S)-Hydroxyhexanoyl-CoA <=> 3-Oxohexanoyl-CoA. (S)-Hydroxyhexanoyl-CoA + NAD+ <=> 3-Oxohexanoyl-CoA + NADH + H+ (R04748, EC 1.1.1.211). Catalysed by enoyl-CoA hydratase / long-chain 3-hydroxyacyl-CoA dehydrogenase: HADHA.
24. 3-Oxohexanoyl-CoA <=> Butanoyl-CoA + Acetyl-CoA. Acetyl-CoA + Butanoyl-CoA <=> CoA + 3-Oxohexanoyl-CoA (R01177, EC 2.3.1.16). Catalysed by acetyl-CoA acyltransferase 2: ACAA2.
25. Butanoyl-CoA <=> Crotonoyl-CoA. Butanoyl-CoA + FAD <=> FADH2 + Crotonoyl-CoA (R01175, EC 1.3.3.6, 1.3.8.7). Catalysed by acyl-CoA oxidase: ACOX1, ACOX3; acyl-CoA dehydrogenase: ACADM.
26. Crotonoyl-CoA <=> (S)-3-Hydroxybutanoyl-CoA. (S)-3-Hydroxybutanoyl-CoA <=> Crotonoyl-CoA + H2O (R03026, EC 4.2.1.17). Catalysed by enoyl-CoA hydratase: ECHS1; enoyl-CoA hydratase / long-chain 3-hydroxyacyl-CoA dehydrogenase: HADHA.
27. (S)-3-Hydroxybutanoyl-CoA <=> Acetoacetyl-CoA. Reaction R01975.
28. Acetoacetyl-CoA <=> Acetyl-CoA. 2 Acetyl-CoA <=> CoA + Acetoacetyl-CoA (R00238, EC 2.3.1.16). Catalysed by acetyl-CoA acyltransferase 2: ACAA2.

## Fatty acid elongation in mitochondria (module M00085, complete in this genome)
1. Acyl-CoA + Acetyl-CoA => 3-Oxoacyl-CoA. Acyl-CoA + Acetyl-CoA <=> CoA + 3-Oxoacyl-CoA (R00391, EC 2.3.1.16). Catalysed by acetyl-CoA acyltransferase 2: ACAA2.
2. 3-Oxoacyl-CoA => (3S)-3-Hydroxyacyl-CoA. (3S)-3-Hydroxyacyl-CoA + NAD+ <=> 3-Oxoacyl-CoA + NADH + H+ (R01778, EC 1.1.1.211). Catalysed by enoyl-CoA hydratase / long-chain 3-hydroxyacyl-CoA dehydrogenase: HADHA.
3. (3S)-3-Hydroxyacyl-CoA => trans-2,3-Dehydroacyl-CoA. (3S)-3-Hydroxyacyl-CoA <=> trans-2,3-Dehydroacyl-CoA + H2O (R02685, EC 4.2.1.17). Catalysed by enoyl-CoA hydratase: ECHS1; enoyl-CoA hydratase / long-chain 3-hydroxyacyl-CoA dehydrogenase: HADHA.
4. trans-2,3-Dehydroacyl-CoA => Acyl-CoA. Acyl-CoA + NADP+ <=> trans-2,3-Dehydroacyl-CoA + NADPH + H+ (R07162, EC 1.3.1.38). Catalysed by mitochondrial enoyl-[acyl-carrier protein] reductase / trans-2-enoyl-CoA reductase: MECR.
5. From the substrate of step 1: Butanoyl-CoA + Acetyl-CoA <=> 3-Oxohexanoyl-CoA. Reaction R01177 (ACAA2), as in step 24 of module M00087.
6. 3-Oxohexanoyl-CoA <=> (S)-Hydroxyhexanoyl-CoA. Reaction R04748 (HADHA), as in step 23 of module M00087.
7. (S)-Hydroxyhexanoyl-CoA <=> trans-Hex-2-enoyl-CoA. Reaction R04749 (ECHS1, HADHA), as in step 22 of module M00087.
8. trans-Hex-2-enoyl-CoA <=> Hexanoyl-CoA. trans-Hex-2-enoyl-CoA + NADPH + H+ <=> Hexanoyl-CoA + NADP+ (R06985, EC 1.3.1.38). Catalysed by mitochondrial enoyl-[acyl-carrier protein] reductase / trans-2-enoyl-CoA reductase: MECR.
9. Hexanoyl-CoA + Acetyl-CoA <=> 3-Oxooctanoyl-CoA. Reaction R04747 (ACAA2), as in step 20 of module M00087.
10. 3-Oxooctanoyl-CoA <=> (S)-3-Hydroxyoctanoyl-CoA. Reaction R04745 (HADHA), as in step 19 of module M00087.
11. (S)-3-Hydroxyoctanoyl-CoA <=> trans-Oct-2-enoyl-CoA. Reaction R04746 (ECHS1, HADHA), as in step 18 of module M00087.
12. trans-Oct-2-enoyl-CoA <=> Octanoyl-CoA. Octanoyl-CoA + NADP+ <=> trans-Oct-2-enoyl-CoA + NADPH + H+ (R03776, EC 1.3.1.38). Catalysed by mitochondrial enoyl-[acyl-carrier protein] reductase / trans-2-enoyl-CoA reductase: MECR.
13. Octanoyl-CoA + Acetyl-CoA <=> 3-Oxodecanoyl-CoA. Reaction R03778 (ACAA2), as in step 16 of module M00087.
14. 3-Oxodecanoyl-CoA <=> (S)-Hydroxydecanoyl-CoA. Reaction R04743 (HADHA), as in step 15 of module M00087.
15. (S)-Hydroxydecanoyl-CoA <=> trans-Dec-2-enoyl-CoA. Reaction R04744 (ECHS1, HADHA), as in step 14 of module M00087.
16. trans-Dec-2-enoyl-CoA <=> Decanoyl-CoA. Decanoyl-CoA + NADP+ <=> trans-Dec-2-enoyl-CoA + NADPH + H+ (R04753, EC 1.3.1.38). Catalysed by mitochondrial enoyl-[acyl-carrier protein] reductase / trans-2-enoyl-CoA reductase: MECR.
17. Decanoyl-CoA + Acetyl-CoA <=> 3-Oxododecanoyl-CoA. Reaction R04742 (ACAA2), as in step 12 of module M00087.
18. 3-Oxododecanoyl-CoA <=> (S)-3-Hydroxydodecanoyl-CoA. Reaction R04741 (HADHA), as in step 11 of module M00087.
19. (S)-3-Hydroxydodecanoyl-CoA <=> 2-trans-Dodecenoyl-CoA. Reaction R04170 (ECHS1, HADHA), as in step 10 of module M00087.
20. 2-trans-Dodecenoyl-CoA <=> Lauroyl-CoA. Lauroyl-CoA + NADP+ <=> 2-trans-Dodecenoyl-CoA + NADPH + H+ (R03856, EC 1.3.1.38). Catalysed by mitochondrial enoyl-[acyl-carrier protein] reductase / trans-2-enoyl-CoA reductase: MECR.
21. Lauroyl-CoA + Acetyl-CoA <=> 3-Oxotetradecanoyl-CoA. Reaction R03858 (ACAA2), as in step 8 of module M00087.
22. 3-Oxotetradecanoyl-CoA <=> (S)-3-Hydroxytetradecanoyl-CoA. Reaction R04739 (HADHA), as in step 7 of module M00087.
23. (S)-3-Hydroxytetradecanoyl-CoA <=> trans-Tetradec-2-enoyl-CoA. Reaction R04740 (ECHS1, HADHA), as in step 6 of module M00087.
24. trans-Tetradec-2-enoyl-CoA <=> Tetradecanoyl-CoA. Tetradecanoyl-CoA + NADP+ <=> trans-Tetradec-2-enoyl-CoA + NADPH + H+ (R03989, EC 1.3.1.38). Catalysed by mitochondrial enoyl-[acyl-carrier protein] reductase / trans-2-enoyl-CoA reductase: MECR.
25. Tetradecanoyl-CoA + Acetyl-CoA <=> 3-Oxopalmitoyl-CoA. Reaction R03991 (ACAA2), as in step 4 of module M00087.
26. 3-Oxopalmitoyl-CoA <=> (S)-3-Hydroxyhexadecanoyl-CoA. Reaction R04737 (HADHA), as in step 3 of module M00087.
27. (S)-3-Hydroxyhexadecanoyl-CoA <=> trans-Hexadec-2-enoyl-CoA. Reaction R04738 (ECHS1, HADHA), as in step 2 of module M00087.
28. trans-Hexadec-2-enoyl-CoA <=> Palmitoyl-CoA. Palmitoyl-CoA + NADP+ <=> trans-Hexadec-2-enoyl-CoA + NADPH + H+ (R01278, EC 1.3.1.38). Catalysed by mitochondrial enoyl-[acyl-carrier protein] reductase / trans-2-enoyl-CoA reductase: MECR.

## De novo purine biosynthesis, PRPP + glutamine => IMP (module M00048, complete in this genome)
1. 5-Phospho-alpha-D-ribose 1-diphosphate + L-Glutamine <=> 5-Phosphoribosylamine. Reaction R01072.
2. 5-Phosphoribosylamine <=> 5'-Phosphoribosylglycinamide. ATP + 5-Phosphoribosylamine + Glycine <=> ADP + Orthophosphate + 5'-Phosphoribosylglycinamide (R04144, EC 6.3.4.13). Catalysed by phosphoribosylamine--glycine ligase / phosphoribosylglycinamide formyltransferase / phosphoribosylformylglycinamidine cyclo-ligase: LOC308630903 (308630903), GART (308652927).
3. 5'-Phosphoribosylglycinamide <=> 5'-Phosphoribosyl-N-formylglycinamide. 10-Formyltetrahydrofolate + 5'-Phosphoribosylglycinamide <=> Tetrahydrofolate + 5'-Phosphoribosyl-N-formylglycinamide (R04325, EC 2.1.2.2). Catalysed by phosphoribosylamine--glycine ligase / phosphoribosylglycinamide formyltransferase / phosphoribosylformylglycinamidine cyclo-ligase: LOC308630903, GART.
4. 5'-Phosphoribosyl-N-formylglycinamide <=> 2-(Formamido)-N1-(5'-phosphoribosyl)acetamidine. ATP + 5'-Phosphoribosyl-N-formylglycinamide + L-Glutamine + H2O <=> ADP + Orthophosphate + 2-(Formamido)-N1-(5'-phosphoribosyl)acetamidine + L-Glutamate (R04463, EC 6.3.5.3). Catalysed by phosphoribosylformylglycinamidine synthase: PFAS (308636037).
5. 2-(Formamido)-N1-(5'-phosphoribosyl)acetamidine <=> Aminoimidazole ribotide. ATP + 2-(Formamido)-N1-(5'-phosphoribosyl)acetamidine <=> ADP + Orthophosphate + Aminoimidazole ribotide (R04208, EC 6.3.3.1). Catalysed by phosphoribosylamine--glycine ligase / phosphoribosylglycinamide formyltransferase / phosphoribosylformylglycinamidine cyclo-ligase: LOC308630903, GART.
6. Aminoimidazole ribotide <=> 5-Carboxyamino-1-(5-phospho-D-ribosyl)imidazole. Reaction R07404.
7. 5-Carboxyamino-1-(5-phospho-D-ribosyl)imidazole <=> 1-(5-Phospho-D-ribosyl)-5-amino-4-imidazolecarboxylate. Reaction R07405.
  Alternative to steps 6-7: Aminoimidazole ribotide <=> 1-(5-Phospho-D-ribosyl)-5-amino-4-imidazolecarboxylate. 1-(5-Phospho-D-ribosyl)-5-amino-4-imidazolecarboxylate <=> Aminoimidazole ribotide + CO2 (R04209, EC 4.1.1.21). Catalysed by phosphoribosylaminoimidazole carboxylase / phosphoribosylaminoimidazole-succinocarboxamide synthase: LOC308651678 (308651678), PAICS (308654528).
8. 1-(5-Phospho-D-ribosyl)-5-amino-4-imidazolecarboxylate <=> 1-(5'-Phosphoribosyl)-5-amino-4-(N-succinocarboxamide)-imidazole. ATP + 1-(5-Phospho-D-ribosyl)-5-amino-4-imidazolecarboxylate + L-Aspartate <=> ADP + Orthophosphate + 1-(5'-Phosphoribosyl)-5-amino-4-(N-succinocarboxamide)-imidazole (R04591, EC 6.3.2.6). Catalysed by phosphoribosylaminoimidazole carboxylase / phosphoribosylaminoimidazole-succinocarboxamide synthase: LOC308651678, PAICS.
9. 1-(5'-Phosphoribosyl)-5-amino-4-(N-succinocarboxamide)-imidazole <=> 1-(5'-Phosphoribosyl)-5-amino-4-imidazolecarboxamide. Reaction R04559.
10. 1-(5'-Phosphoribosyl)-5-amino-4-imidazolecarboxamide <=> 1-(5'-Phosphoribosyl)-5-formamido-4-imidazolecarboxamide. Reaction R04560 or R06975.
11. 1-(5'-Phosphoribosyl)-5-formamido-4-imidazolecarboxamide <=> IMP. Reaction R01127.

## Inositol phosphate metabolism, PI=> PIP2 => Ins(1,4,5)P3 => Ins(1,3,4,5)P4 (module M00130, complete in this genome)
1. 1-Phosphatidyl-D-myo-inositol <=> 1-Phosphatidyl-1D-myo-inositol 4-phosphate. ATP + 1-Phosphatidyl-D-myo-inositol <=> ADP + 1-Phosphatidyl-1D-myo-inositol 4-phosphate (R03361, EC 2.7.1.67). Catalysed by phosphatidylinositol 4-kinase B: PI4KB (308656620).
2. 1-Phosphatidyl-1D-myo-inositol 4-phosphate <=> 1-Phosphatidyl-D-myo-inositol 4,5-bisphosphate. ATP + 1-Phosphatidyl-1D-myo-inositol 4-phosphate <=> ADP + 1-Phosphatidyl-D-myo-inositol 4,5-bisphosphate (R03469, EC 2.7.1.68). Catalysed by 1-phosphatidylinositol-4-phosphate 5-kinase: PIP5K1B (308637474), PIP5K1C (308644650), PIP5K1A (308656623).
3. 1-Phosphatidyl-D-myo-inositol 4,5-bisphosphate <=> D-myo-Inositol 1,4,5-trisphosphate. 1-Phosphatidyl-D-myo-inositol 4,5-bisphosphate + H2O <=> D-myo-Inositol 1,4,5-trisphosphate + 1,2-Diacyl-sn-glycerol (R03435, EC 3.1.4.11). Catalysed by phosphatidylinositol phospholipase C, gamma-1: PLCG1 (308646690); phosphatidylinositol phospholipase C, delta: PLCD4 (308630563), PLCD3 (308636359), PLCD1 (308644059); phosphatidylinositol phospholipase C, beta: PLCB3 (308641232), PLCB4 (308647520), PLCB1 (308648000), PLCB2 (308648329); phosphatidylinositol phospholipase C, gamma-2: PLCG2 (308637450); phosphatidylinositol phospholipase C, eta: PLCH1 (308653845).
4. D-myo-Inositol 1,4,5-trisphosphate <=> 1D-myo-Inositol 1,3,4,5-tetrakisphosphate. ATP + D-myo-Inositol 1,4,5-trisphosphate <=> ADP + 1D-myo-Inositol 1,3,4,5-tetrakisphosphate (R03433, EC 2.7.1.127). Catalysed by 1D-myo-inositol-triphosphate 3-kinase: ITPKC (308637526), ITPKA (308647278), ITPKB (308650729).

## C10-C20 isoprenoid biosynthesis, non-plant eukaryotes (module M00367, complete in this genome)
1. Dimethylallyl diphosphate + Isopentenyl diphosphate <=> Geranyl diphosphate. Dimethylallyl diphosphate + Isopentenyl diphosphate <=> Diphosphate + Geranyl diphosphate (R01658, EC 2.5.1.1). Catalysed by farnesyl diphosphate synthase: FDPS (308656927); geranylgeranyl diphosphate synthase, type III: GGPS1 (308650830).
2. Geranyl diphosphate + Isopentenyl diphosphate <=> trans,trans-Farnesyl diphosphate. Geranyl diphosphate + Isopentenyl diphosphate <=> Diphosphate + trans,trans-Farnesyl diphosphate (R02003, EC 2.5.1.10). Catalysed by farnesyl diphosphate synthase: FDPS; geranylgeranyl diphosphate synthase, type III: GGPS1.
3. trans,trans-Farnesyl diphosphate + Isopentenyl diphosphate <=> Geranylgeranyl diphosphate. trans,trans-Farnesyl diphosphate + Isopentenyl diphosphate <=> Diphosphate + Geranylgeranyl diphosphate (R02061, EC 2.5.1.29). Catalysed by geranylgeranyl diphosphate synthase, type III: GGPS1.

## Inositol phosphate metabolism, Ins(1,3,4)P3 => phytate (module M00132, complete in this genome)
1. 1D-myo-Inositol 1,3,4-trisphosphate <=> 1D-myo-Inositol 1,3,4,6-tetrakisphosphate. ATP + 1D-myo-Inositol 1,3,4-trisphosphate <=> ADP + 1D-myo-Inositol 1,3,4,6-tetrakisphosphate (R03429, EC 2.7.1.159). Catalysed by inositol-1,3,4-trisphosphate 5/6-kinase / inositol-tetrakisphosphate 1-kinase: ITPK1 (308646457).
2. 1D-myo-Inositol 1,3,4,6-tetrakisphosphate <=> 1D-myo-Inositol 1,3,4,5,6-pentakisphosphate. ATP + 1D-myo-Inositol 1,3,4,6-tetrakisphosphate <=> ADP + 1D-myo-Inositol 1,3,4,5,6-pentakisphosphate (R03478, EC 2.7.1.140). Catalysed by inositol-polyphosphate multikinase: IPMK (308633807), LOC308647440 (308647440).
3. 1D-myo-Inositol 1,3,4,5,6-pentakisphosphate <=> Phytic acid. Phytic acid + ADP <=> 1D-myo-Inositol 1,3,4,5,6-pentakisphosphate + ATP (R05202, EC 2.7.1.158). Catalysed by inositol-pentakisphosphate 2-kinase: IPPK (308631973).

## Creatine pathway (module M00047, complete in this genome)
1. L-Arginine <=> Guanidinoacetate. L-Arginine + Glycine <=> L-Ornithine + Guanidinoacetate (R00565, EC 2.1.4.1). Catalysed by glycine amidinotransferase: GATM (308648537).
2. Guanidinoacetate <=> Creatine. S-Adenosyl-L-methionine + Guanidinoacetate <=> S-Adenosyl-L-homocysteine + Creatine (R01883, EC 2.1.1.2). Catalysed by guanidinoacetate N-methyltransferase: GAMT (308644906).
3. Creatine <=> Phosphocreatine. ATP + Creatine <=> ADP + Phosphocreatine (R01881, EC 2.7.3.2). Catalysed by creatine kinase: CKMT1B (308646154), CKB (308647055), CKMT2 (308656024).
4. Phosphocreatine <=> Creatinine. Phosphocreatine <=> Creatinine + Orthophosphate (R07420). Non-enzymatic.

## Acylglycerol degradation (module M00098, complete in this genome)
1. Triacylglycerol <=> 1,2-Diacyl-sn-glycerol. Triacylglycerol + H2O <=> 1,2-Diacyl-sn-glycerol + Fatty acid (R02250, EC 3.1.1.3). Catalysed by pancreatic triacylglycerol lipase: LOC308633921 (308633921); pancreatic lipase-related protein 1: PNLIPRP1 (308634167), LOC308634168 (308634168); pancreatic lipase-related protein 2: LOC308634165 (308634165); patatin-like phospholipase domain-containing protein 2: PNPLA2 (308642955); endothelial lipase: LIPG (308632007).
2. 1,2-Diacyl-sn-glycerol <=> 1-Acylglycerol. 1,2-Diacyl-sn-glycerol + H2O <=> 1-Acylglycerol + Fatty acid (R02687, EC 3.1.1.3). Catalysed by pancreatic triacylglycerol lipase: LOC308633921; pancreatic lipase-related protein 1: PNLIPRP1, LOC308634168; pancreatic lipase-related protein 2: LOC308634165; patatin-like phospholipase domain-containing protein 2: PNPLA2; endothelial lipase: LIPG.
3. 1-Acylglycerol <=> Glycerol. 1-Acylglycerol + H2O <=> Glycerol + Fatty acid (R01351, EC 3.1.1.23). Catalysed by abhydrolase domain-containing protein 16A: ABHD16A (308648928).

## Glycosaminoglycan biosynthesis, chondroitin sulfate backbone (module M00058, complete in this genome)
1. (Gal)2 (GlcA)1 (Xyl)1 (Ser)1 <=> (Gal)2 (GalNAc)1 (GlcA)1 (Xyl)1 (Ser)1. Reaction R05929.
2. (Gal)2 (GalNAc)1 (GlcA)1 (Xyl)1 (Ser)1 <=> (Gal)2 (GalNAc)1 (GlcA)2 (Xyl)1 (Ser)1. UDP-D-glucuronate + G00158 <=> UDP + G00159 (R05931, EC 2.4.1.226). Catalysed by chondroitin polymerizing factor: CHPF (308630460).
3. (Gal)2 (GalNAc)1 (GlcA)2 (Xyl)1 (Ser)1 <=> (Gal)2 (GalNAc)2 (GlcA)2 (Xyl)1 (Ser)1. UDP-N-acetyl-D-galactosamine + G00159 <=> UDP + G00160 (R05932, EC 2.4.1.175). Catalysed by chondroitin polymerizing factor: CHPF.

## UDP-Glc biosynthesis, Glc => UDP-Glc (module M00549, complete in this genome)
1. alpha-D-Glucose <=> alpha-D-Glucose 6-phosphate. ATP + alpha-D-Glucose <=> ADP + alpha-D-Glucose 6-phosphate (R01786, EC 2.7.1.1). Catalysed by hexokinase: HK2 (308632725), HK1 (308634321), HKDC1 (308634322), HK3 (308653599).
2. alpha-D-Glucose 6-phosphate <=> D-Glucose 1-phosphate. D-Glucose 1-phosphate <=> alpha-D-Glucose 6-phosphate (R00959, EC 5.4.2.2). Catalysed by phosphoglucomutase: PGM1 (308655839).
3. D-Glucose 1-phosphate <=> UDP-glucose. Reaction R00289.

## Phosphatidylethanolamine (PE) biosynthesis, ethanolamine => PE (module M00092, complete in this genome)
1. Ethanolamine <=> Ethanolamine phosphate. ATP + Ethanolamine <=> ADP + Ethanolamine phosphate (R01468, EC 2.7.1.82). Catalysed by choline/ethanolamine kinase: CHKA (308642156).
2. Ethanolamine phosphate <=> CDP-ethanolamine. CTP + Ethanolamine phosphate <=> Diphosphate + CDP-ethanolamine (R02038, EC 2.7.7.14). Catalysed by ethanolamine-phosphate cytidylyltransferase: PCYT2 (308635890).
3. CDP-ethanolamine <=> Phosphatidylethanolamine. Reaction R02057.

## Betaine metabolism, animals, betaine => glycine (module M00974, complete in this genome)
1. Betaine <=> N,N-Dimethylglycine. Betaine + L-Homocysteine <=> N,N-Dimethylglycine + L-Methionine (R02821, EC 2.1.1.5). Catalysed by betaine-homocysteine S-methyltransferase: BHMT (308655433).
2. N,N-Dimethylglycine <=> Sarcosine. Reaction R01565.
3. Sarcosine <=> Glycine. Sarcosine + Tetrahydrofolate + Electron-transferring flavoprotein <=> Glycine + 5,10-Methylenetetrahydrofolate + Reduced electron-transferring flavoprotein (R00611, EC 1.5.8.3). Catalysed by sarcosine dehydrogenase: SARDH (308641469).

## N-glycan precursor biosynthesis (module M00055, partly present)
1. Dolichyl phosphate <=> N-Acetyl-D-glucosaminyldiphosphodolichol. Reaction R05969.
2. N-Acetyl-D-glucosaminyldiphosphodolichol <=> N,N'-Chitobiosyldiphosphodolichol. Reaction R05970.
3. N,N'-Chitobiosyldiphosphodolichol <=> (GlcNAc)2 (Man)1 (PP-Dol)1. GDP-D-mannose + N,N'-Chitobiosyldiphosphodolichol <=> GDP + G00003 (R05972, EC 2.4.1.142). Catalysed by beta-1,4-mannosyltransferase: ALG1 (308651143).
4. (GlcNAc)2 (Man)1 (PP-Dol)1 <=> (GlcNAc)2 (Man)2 (PP-Dol)1. GDP-D-mannose + G00003 <=> GDP + G00004 (R05973, EC 2.4.1.132). Catalysed by alpha-1,3/alpha-1,6-mannosyltransferase: ALG2 (308643046).
5. (GlcNAc)2 (Man)2 (PP-Dol)1 <=> (GlcNAc)2 (Man)3 (PP-Dol)1. GDP-D-mannose + G00004 <=> GDP + G00005 (R06238, EC 2.4.1.257). Catalysed by alpha-1,3/alpha-1,6-mannosyltransferase: ALG2.
6. (GlcNAc)2 (Man)3 (PP-Dol)1 <=> (GlcNAc)2 (Man)4 (PP-Dol)1. G00005 + GDP-D-mannose <=> G10526 + GDP (R06127, EC 2.4.1.131). Catalysed by alpha-1,2-mannosyltransferase: ALG11 (308633776).
7. (GlcNAc)2 (Man)4 (PP-Dol)1 <=> (GlcNAc)2 (Man)5 (PP-Dol)1. G10526 + GDP-D-mannose <=> G00006 + GDP (R06128, EC 2.4.1.131). Catalysed by alpha-1,2-mannosyltransferase: ALG11.
8. (GlcNAc)2 (Man)5 (PP-Dol)1 <=> (GlcNAc)2 (Man)6 (PP-Dol)1. Reaction R06258.
9. (GlcNAc)2 (Man)6 (PP-Dol)1 <=> (GlcNAc)2 (Man)7 (PP-Dol)1. Dolichyl phosphate D-mannose + G10595 <=> Dolichyl phosphate + G10596 (R06259, EC 2.4.1.259). Catalysed by alpha-1,2-mannosyltransferase: ALG9 (308633353).
10. (GlcNAc)2 (Man)7 (PP-Dol)1 <=> (GlcNAc)2 (Man)8 (PP-Dol)1. Dolichyl phosphate D-mannose + G10596 <=> Dolichyl phosphate + G10597 (R06260, EC 2.4.1.260). Catalysed by alpha-1,6-mannosyltransferase: ALG12 (308657655).
11. (GlcNAc)2 (Man)8 (PP-Dol)1 <=> (GlcNAc)2 (Man)9 (PP-Dol)1. Dolichyl phosphate D-mannose + G10597 <=> Dolichyl phosphate + G00007 (R06261, EC 2.4.1.261). Catalysed by alpha-1,2-mannosyltransferase: ALG9.
12. From the substrate of step 1: Dolichyl phosphate <=> Dolichyl beta-D-glucosyl phosphate. UDP-glucose + Dolichyl phosphate <=> UDP + Dolichyl beta-D-glucosyl phosphate (R01005, EC 2.4.1.117). Catalysed by dolichyl-phosphate beta-glucosyltransferase: ALG5 (308657945).
